One subsystem of PS_utrecht_gapfilled_RCH2-xylose (NJPBioInfoProjects/bf768_final_project_psimiae_database), a genome-scale metabolic model of an organism or community that the file does not name: 32 reactions and 15 genes.
The model file names no subsystems; reactions are grouped by the subsystem or pathway that their identifiers have in BiGG, VMH, KEGG or MetaCyc, so a group may be only a fragment of its pathway.

reaction | equation | compartment | EC | gene rule | PMID
nitrate transport in via proton symport | H+ [extracellular space] + Nitrate [extracellular space] => H+ [cytosol] + Nitrate [cytosol] | several | - | PS417_15725 | -
4-Hydroxybenzoate transport via proton symport | H+ [extracellular space] + 4-Hydroxybenzoate [extracellular space] <=> H+ [cytosol] + 4-Hydroxybenzoate [cytosol] | several | - | PS417_06695 | -
L-methionine R-oxide transport via ABC system | H2O [cytosol] + ATP [cytosol] + L-methionine R-oxide [extracellular space] => ADP [cytosol] + Phosphate [cytosol] + H+ [cytosol] + L-methionine R-oxide [cytosol] | several | - | PS417_01070 and PS417_01005 and PS417_00350 | -
nonpolar-amino-acid-transporting ATPase | H2O [cytosol] + ATP [cytosol] + L-Leucine [extracellular space] => ADP [cytosol] + Phosphate [cytosol] + H+ [cytosol] + L-Leucine [cytosol] | several | 3.6.3.22 | PS417_16775 | -
Branched chain amino acid:H+ symporter (Leucine) | L-Leucine [extracellular space] + H+ [extracellular space] <=> H+ [cytosol] + L-Leucine [cytosol] | several | - | - | -
Hexadecanoate transport via proton symport | H+ [extracellular space] + Palmitate [extracellular space] <=> H+ [cytosol] + Palmitate [cytosol] | several | - | PS417_19995 | -
D-methionine transport via ABC system | H2O [cytosol] + ATP [cytosol] + D-Methionine [extracellular space] => ADP [cytosol] + Phosphate [cytosol] + H+ [cytosol] + D-Methionine [cytosol] | several | 7.4.2.j | PS417_01070 and PS417_01005 and PS417_00350 | -
putrescine transport via ABC system | H2O [cytosol] + ATP [cytosol] + Putrescine [extracellular space] => ADP [cytosol] + Phosphate [cytosol] + H+ [cytosol] + Putrescine [cytosol] | several | 3.6.3.31 | PS417_25760 and PS417_09340 | -
cytosine transport in via proton symport | H+ [extracellular space] + Cytosine [extracellular space] <=> H+ [cytosol] + Cytosine [cytosol] | several | - | PS417_09810 | -
Mg2+-importing ATPase | H2O [cytosol] + ATP [cytosol] + Mg [extracellular space] => ADP [cytosol] + Phosphate [cytosol] + H+ [cytosol] + Mg [cytosol] | several | 3.6.3.2 | - | -
Arsenate transporter | Arsenate [cytosol] => Arsenate [extracellular space] | several | - | PS417_14170 | -
Tetradecanoate transport via proton symport | H+ [extracellular space] + Myristic acid [extracellular space] <=> H+ [cytosol] + Myristic acid [cytosol] | several | - | PS417_19995 | -
phosphonate-transporting ATPase | H2O [cytosol] + ATP [cytosol] + Phosphonate [extracellular space] => ADP [cytosol] + Phosphate [cytosol] + H+ [cytosol] + Phosphonate [cytosol] | several | 7.3.2.2, 3.6.3.28 | PS417_26935 | -
L-methionine S-oxide transport via ABC system | H2O [cytosol] + ATP [cytosol] + L-Methionine S-oxide [extracellular space] => ADP [cytosol] + Phosphate [cytosol] + H+ [cytosol] + L-Methionine S-oxide [cytosol] | several | - | PS417_01070 and PS417_01005 and PS417_00350 | -
chloride (Cl-1) transport via diffusion (extracellular to periplasm) | Cl- [cytosol] <=> Cl- [extracellular space] | several | - | PS417_12865 or PS417_12865 | -
nonpolar-amino-acid-transporting ATPase | H2O [cytosol] + ATP [cytosol] + L-Isoleucine [extracellular space] => ADP [cytosol] + Phosphate [cytosol] + H+ [cytosol] + L-Isoleucine [cytosol] | several | 3.6.3.22 | PS417_16775 | -
Branched chain amino acid:H+ symporter (Isoleucine) | L-Isoleucine [extracellular space] + H+ [extracellular space] <=> L-Isoleucine [cytosol] + H+ [cytosol] | several | - | - | -
ABC-type manganese permease complex | H2O [cytosol] + ATP [cytosol] + Mn2+ [extracellular space] => ADP [cytosol] + Phosphate [cytosol] + Mn2+ [cytosol] + H+ [cytosol] | several | 3.6.3.35 | PS417_09380 and PS417_28310 | -
nonpolar-amino-acid-transporting ATPase | H2O [cytosol] + ATP [cytosol] + L-Valine [extracellular space] => ADP [cytosol] + Phosphate [cytosol] + H+ [cytosol] + L-Valine [cytosol] | several | 3.6.3.22 | PS417_16775 | -
Octadecanoate transport via proton symport | H+ [extracellular space] + ocdca [extracellular space] <=> H+ [cytosol] + ocdca [cytosol] | several | - | PS417_19995 | -
L-lysine transport out via proton antiport reversible | L-Lysine [cytosol] + H+ [extracellular space] <=> L-Lysine [extracellular space] + H+ [cytosol] | several | - | - | -
folate transport via proton simport | Folate [extracellular space] + H+ [extracellular space] <=> Folate [cytosol] + H+ [cytosol] | several | - | - | -
Pyridoxal transport | Pyridoxal [extracellular space] <=> Pyridoxal [cytosol] | several | - | - | -
Heme transport via ABC system | ATP [cytosol] + H2O [cytosol] + Heme [extracellular space] <=> Heme [cytosol] + H+ [cytosol] + ADP [cytosol] + Phosphate [cytosol] | several | - | - | -
riboflavin transport in via proton symport | Riboflavin [extracellular space] + H+ [extracellular space] <=> H+ [cytosol] + Riboflavin [cytosol] | several | - | - | -
sulfate transport in via proton symport | Sulfate [extracellular space] + H+ [extracellular space] => Sulfate [cytosol] + H+ [cytosol] | several | 2.A.53.-.- | - | -
zinc transport via ABC system | H2O [cytosol] + Zn2+ [extracellular space] + ATP [cytosol] => Zn2+ [cytosol] + Phosphate [cytosol] + ADP [cytosol] + H+ [cytosol] | several | 3.A.1.15.-, 7.2.2.s | - | -
Copper transport via ABC system | ATP [cytosol] + Cu2+ [extracellular space] + H2O [cytosol] => H+ [cytosol] + Cu2+ [cytosol] + Phosphate [cytosol] + ADP [cytosol] | several | - | - | -
sucrose transport via PEP:Pyr PTS | Phosphoenolpyruvate [cytosol] + Sucrose [extracellular space] => Pyruvate [cytosol] + 6-Phosphosucrose [cytosol] | several | - | - | -
D-xylose transport via ABC system | ATP [cytosol] + H2O [cytosol] + Xylose [extracellular space] => H+ [cytosol] + Phosphate [cytosol] + Xylose [cytosol] + ADP [cytosol] | several | - | - | -
cytochrome-bd reductase (ubiquinol: 2 protons) | Ubiquinol-8 [cytosol] + cytochrome-bd-ox [cytosol] => Ubiquinone-8 [cytosol] + cytochrome-bd-red [cytosol] + 2 H+ [extracellular space] | several | - | - | -
cytochrome-bd oxidase (2 protons translocated) | cytochrome-bd-red [cytosol] + 0.5 O2 [cytosol] + 4 H+ [cytosol] => H2O [cytosol] + 2 H+ [extracellular space] + cytochrome-bd-ox [cytosol] | several | - | - | -

Genes: PS417_15725, PS417_06695, PS417_01070, PS417_01005, PS417_00350, PS417_16775, PS417_19995, PS417_25760, PS417_09340, PS417_09810, PS417_14170, PS417_26935, PS417_12865, PS417_09380, PS417_28310

Subsystem: Transport